Path2Models BMID000000141960: Streptomycin biosynthesis
Organism: Xanthomonas campestris pv. campestris (strain ATCC 33913 / NCPPB 528 / LMG 568)
7 reactions and 15 genes.
The model assigns no subsystems; reactions are grouped by the KEGG pathway of their KEGG reaction, so a group may be only a fragment of its pathway. Arrows are two-way because the pipeline did not curate directions.

1. ATP:D-glucose 6-phosphotransferase, EC 2.7.1.1, 2.7.1.2
   H(+) + beta-D-glucose 6-phosphate(2-) + ADP <=> ATP + D-glucopyranose  (intracellular)
   Genes: XCC2137 or XCC2886 or XCC2943

2. 1D-myo-Inositol 3-phosphate phosphohydrolase, EC 3.1.3.25
   H2O + 1D-myo-inositol 3-phosphate(2-) <=> myo-inositol + phosphate  (intracellular)
   Genes: XCC2277

3. dTDP-6-deoxy-L-talose:NADP+ 4-oxidoreductase, EC 1.1.1.133, 1.1.1.134
   H(+) + dTDP-4-dehydro-6-deoxy-L-mannose(2-) + NADPH <=> NADP(+) + dTDP-6-deoxy-beta-L-mannose  (intracellular)
   Genes: XCC0624 or MetaCyc_GIXZ_624_MONOMER

4. dTDP-4-dehydro-6-deoxy-D-glucose 3,5-epimerase, EC 5.1.3.13
   dTDP-4-dehydro-6-deoxy-L-mannose(2-) <=> dTDP-4-dehydro-6-deoxy-alpha-D-glucose  (intracellular)
   Genes: XCC0623 or XCC2013 or MetaCyc_GIXZ_623_MONOMER

5. dTDPglucose 4,6-hydro-lyase, EC 4.2.1.46
   H2O + dTDP-4-dehydro-6-deoxy-alpha-D-glucose <=> dTDP-alpha-D-glucose  (intracellular)
   Genes: XCC0621 or MetaCyc_GIXZ_621_MONOMER

6. dTTP:alpha-D-glucose-1-phosphate thymidylyltransferase, EC 2.7.7.24, 2.7.7.33
   H(+) + diphosphate(3-) + dTDP-alpha-D-glucose <=> H(+) + dTTP(3-) + alpha-D-glucose 1-phosphate(2-)  (intracellular)
   Genes: XCC0622 or MetaCyc_GIXZ_622_MONOMER

7. alpha-D-Glucose 1-phosphate 1,6-phosphomutase, EC 5.4.2.2, 5.4.2.5
   beta-D-glucose 6-phosphate(2-) <=> alpha-D-glucose 1-phosphate(2-)  (intracellular)
   Genes: XCC0626 or XCC3857